One subsystem of AGORA2 Veillonella atypica KON, a genome-scale metabolic model of Veillonella atypica KON, version 2.01: 6 reactions and 6 genes.

reaction | equation | compartment | EC | gene rule | PMID
4-Hydroxy-L-threonine synthase | H2O + O-Phospho-4-hydroxy-L-threonine -> 4-Hydroxy-L-threonine + phosphate | cytosol | 4.2.3.1 | WP_005382544.1 or VAHSUH02_RS07405 | -
Erythrose 4-phosphate dehydrogenase | D-Erythrose 4-phosphate + H2O + NAD+ <-> 4-Phospho-D-erythronate + 2 H+ + NADH | cytosol | 1.2.1.72 | VAHSUH02_RS06395 | -
Pyridoxine biosynthesis glutamine amidotransferase | Glyceraldehyde 3-phosphate + L-glutamine + D-ribulose 5-phosphate(2-) -> L-glutamate + 3 H2O + H+ + phosphate + Pyridoxal 5-phosphate | cytosol | 2.4.2.- | - | -
Pyridoxamine Kinase | ATP + Pyridoxamine -> ADP + H+ + Pyridoxamine 5-phosphate | cytosol | 2.7.1.35 | VAHSUH02_RS09560 or (thrB or VAHSUH02_RS05420) | -
Pyridoxal Kinase | ATP + Pyridoxal -> ADP + H+ + Pyridoxal 5-phosphate | cytosol | 2.7.1.35 | VAHSUH02_RS09560 or (VAHSUH02_RS05420 or thrB) | -
Pyridoxine Kinase | ATP + Pyridoxine -> ADP + H+ + Pyridoxine 5-phosphate | cytosol | 2.7.1.35 | VAHSUH02_RS09560 or (VAHSUH02_RS05420 or thrB) | -

Genes: WP_005382544.1, VAHSUH02_RS07405, VAHSUH02_RS06395, VAHSUH02_RS09560, thrB, VAHSUH02_RS05420

Subsystem: Vitamin B6 metabolism